Starch and sucrose metabolism in Arabidopsis thaliana
Subsystem of Model Exported from COBRA Toolbox (emilpaulitz/PCM), a genome-scale metabolic model of Arabidopsis thaliana. It holds 74 reactions and 34 genes.

1. sucrose 6-phosphate fructohydrolase, EC 3.2.1.26
   H2O, water + Sucrose 6-phosphate + 0.0141372 prot_Q9FXA8 -> D-Glucose 6-phosphate + D-Fructose  (chloroplast)
   Genes: A/N-InvA
   Note: Imported from aragem model, gpr from Uniprot

2. D-glucose-6-phosphate aldose-ketose-isomerase, EC 5.3.1.9
   D-Glucose 6-phosphate + 0.00673578 prot_Q8H103 -> D-Fructose 6-phosphate  (chloroplast)
   Genes: PGI1

3. UDP-glucose:D-fructose-6-phosphate 2-alpha-D-glucosyltransferase, EC 2.4.1.14
   UDP-Glucose + D-Fructose 6-phosphate + 0.306794 prot_standard -> Uridine diphosphate + H+, proton + Sucrose 6'-phosphate  (chloroplast)
   Note: Evidence and GPR from Uniprot or BRENDA

4. G1P adenylyltransferase, EC 2.7.7.27
   Adenosine 5-triphosphate + H+, proton + Glucose 1-phosphate + 0.248996 prot_F4I8U2 + 0.268301 prot_P55230 -> Diphosphate, Pyrophosphate + ADP-Glucose  (chloroplast)
   Genes: APS2 and APL2

5. UDPG pyrophosphorylase (reversible), EC 2.7.7.9
   Diphosphate, Pyrophosphate + UDP-Glucose + 0.0435603 prot_F4IY62 -> Uridine triphosphate + H+, proton + Glucose 1-phosphate  (chloroplast)
   Genes: UGP3

6. UDPG pyrophosphorylase, EC 2.7.7.9
   Uridine triphosphate + H+, proton + Glucose 1-phosphate + 0.0435603 prot_F4IY62 -> Diphosphate, Pyrophosphate + UDP-Glucose  (chloroplast)
   Genes: UGP3

7. UDP-glucose:glycogen 4-alpha-D-glucosyltransferase, EC 2.4.1.242
   UDP-Glucose + 1.4476 prot_Q9MAQ0 + Starch, X+1 glucose units -> Uridine diphosphate + H+, proton + Starch, X+2 glucose units  (chloroplast)
   Genes: GBSS1

8. G1P adenylyltransferase, EC 2.7.7.27
   Adenosine 5-triphosphate + H+, proton + Glucose 1-phosphate + 0.248996 prot_F4I8U2 + 0.271732 prot_Q9SIK1 -> Diphosphate, Pyrophosphate + ADP-Glucose  (chloroplast)
   Genes: APS2 and APL4

9. ADP-glucose glucose-1-phosphohydrolase, EC 3.6.1.21
   H2O, water + ADP-Glucose + 1.50063 prot_Q9SZ63 -> Adenosine 5-monophosphate + 2 H+, proton + Glucose 1-phosphate  (chloroplast)
   Genes: NUDX14
   Note: Imported from aragem model, gpr from Uniprot

10. G1P adenylyltransferase, EC 2.7.7.27
   Adenosine 5-triphosphate + H+, proton + Glucose 1-phosphate + 0.248996 prot_F4I8U2 + 0.27091 prot_P55231 -> Diphosphate, Pyrophosphate + ADP-Glucose  (chloroplast)
   Genes: APS2 and APL3

11. starch synthase, EC 2.4.1.21
   H2O, water + ADP-Glucose + 0.0988589 prot_F4IAG2 -> Adenosine 5-diphosphate + H+, proton + Starch, X+1 glucose units  (chloroplast)
   Genes: SS3

12. G1P adenylyltransferase, EC 2.7.7.27
   Adenosine 5-triphosphate + H+, proton + Glucose 1-phosphate + 0.248996 prot_F4I8U2 + 0.269253 prot_P55229 -> Diphosphate, Pyrophosphate + ADP-Glucose  (chloroplast)
   Genes: APS2 and APL1

13. starch synthase, EC 2.4.1.21
   H2O, water + ADP-Glucose + 0.0730672 prot_Q9MAC8 -> Adenosine 5-diphosphate + H+, proton + Starch, X+1 glucose units  (chloroplast)
   Genes: SS2

14. G1P adenylyltransferase, EC 2.7.7.27
   Adenosine 5-triphosphate + H+, proton + Glucose 1-phosphate + 0.264477 prot_P55228 + 0.268301 prot_P55230 -> Diphosphate, Pyrophosphate + ADP-Glucose  (chloroplast)
   Genes: APL2 and ADG1

15. starch synthase, EC 2.4.1.21
   H2O, water + ADP-Glucose + 0.0982207 prot_Q0WVX5 -> Adenosine 5-diphosphate + H+, proton + Starch, X+1 glucose units  (chloroplast)
   Genes: SS4

16. G1P adenylyltransferase, EC 2.7.7.27
   Adenosine 5-triphosphate + H+, proton + Glucose 1-phosphate + 0.264477 prot_P55228 + 0.271732 prot_Q9SIK1 -> Diphosphate, Pyrophosphate + ADP-Glucose  (chloroplast)
   Genes: APL4 and ADG1

17. starch synthase, EC 2.4.1.21
   H2O, water + ADP-Glucose + 0.0601426 prot_Q9FNF2 -> Adenosine 5-diphosphate + H+, proton + Starch, X+1 glucose units  (chloroplast)
   Genes: SS1

18. G1P adenylyltransferase, EC 2.7.7.27
   Adenosine 5-triphosphate + H+, proton + Glucose 1-phosphate + 0.264477 prot_P55228 + 0.27091 prot_P55231 -> Diphosphate, Pyrophosphate + ADP-Glucose  (chloroplast)
   Genes: APL3 and ADG1

19. starch synthase, EC 2.4.1.21
   ADP-Glucose + 0.0988589 prot_F4IAG2 + Starch, X+1 glucose units -> Adenosine 5-diphosphate + H+, proton + Starch, X+2 glucose units  (chloroplast)
   Genes: SS3

20. G1P adenylyltransferase, EC 2.7.7.27
   Adenosine 5-triphosphate + H+, proton + Glucose 1-phosphate + 0.264477 prot_P55228 + 0.269253 prot_P55229 -> Diphosphate, Pyrophosphate + ADP-Glucose  (chloroplast)
   Genes: APL1 and ADG1

21. starch synthase, EC 2.4.1.21
   ADP-Glucose + 0.0730672 prot_Q9MAC8 + Starch, X+1 glucose units -> Adenosine 5-diphosphate + H+, proton + Starch, X+2 glucose units  (chloroplast)
   Genes: SS2

22. ATP:D-glucose 6-phosphotransferase, EC 2.7.1.1, 2.7.1.2
   Adenosine 5-triphosphate + Glucose + H+, proton + 0.0100313 prot_Q9FZG4 -> Adenosine 5-diphosphate + D-Glucose 6-phosphate  (chloroplast)
   Genes: HXK3

23. alpha-D-glucose 1,6-phosphomutase (reversible), EC 5.4.2.2
   D-Glucose 6-phosphate + 0.0474518 prot_Q9SCY0 -> 2 H+, proton + Glucose 1-phosphate  (chloroplast)
   Genes: PGM

24. ATP:D-fructose 6-phosphotransferase, EC 2.7.1.1, 2.7.1.4
   Adenosine 5-triphosphate + H+, proton + D-Fructose + 0.00168221 prot_Q9FZG4 -> Adenosine 5-diphosphate + D-Fructose 6-phosphate  (chloroplast)
   Genes: HXK3

25. D-glucose-6-phosphate aldose-ketose-isomerase (reversible), EC 5.3.1.9
   D-Fructose 6-phosphate + 0.028653 prot_Q8H103 -> D-Glucose 6-phosphate  (chloroplast)
   Genes: PGI1

26. ATP:D-fructose 6-phosphotransferase, EC 2.7.1.1, 2.7.1.4
   Adenosine 5-triphosphate + H+, proton + D-Fructose + 0.00129479 prot_Q9C524 -> Adenosine 5-diphosphate + D-Fructose 6-phosphate  (chloroplast)
   Genes: AT1G66430

27. alpha-D-glucose 1,6-phosphomutase, EC 5.4.2.2
   2 H+, proton + Glucose 1-phosphate + 0.139895 prot_Q9SCY0 -> D-Glucose 6-phosphate  (chloroplast)
   Genes: PGM

28. Phosphoglucomutase (reversible), EC 5.4.2.2
   Glucose 1-phosphate + 0.129981 prot_O49299 -> beta-D-glucose 6-phosphate  (chloroplast)
   Genes: PGM3

29. Phosphoglucomutase, EC 5.4.2.2
   beta-D-glucose 6-phosphate + 0.0440892 prot_O49299 -> Glucose 1-phosphate  (chloroplast)
   Genes: PGM3

30. Phosphoglucomutase (reversible), EC 5.4.2.2
   Glucose 1-phosphate + 0.130621 prot_Q9SGC1 -> beta-D-glucose 6-phosphate  (chloroplast)
   Genes: PGM2

31. Phosphoglucomutase, EC 5.4.2.2
   beta-D-glucose 6-phosphate + 0.0443063 prot_Q9SGC1 -> Glucose 1-phosphate  (chloroplast)
   Genes: PGM2

32. Phosphoglucomutase (reversible), EC 5.4.2.2
   Glucose 1-phosphate + 0.139895 prot_Q9SCY0 -> beta-D-glucose 6-phosphate  (chloroplast)
   Genes: PGM

33. Phosphoglucomutase, EC 5.4.2.2
   beta-D-glucose 6-phosphate + 0.0474518 prot_Q9SCY0 -> Glucose 1-phosphate  (chloroplast)
   Genes: PGM

34. 1,4-alpha-D-Glucan:orthophosphate alpha-D-glucosyltransferase (reversible), EC 3.2.1.1, 2.4.1.1
   Glucose 1-phosphate + 0.211709 prot_Q94A41 + Starch, X+2 glucose units -> Orthophosphate + Starch, X+3 glucose units  (chloroplast)
   Genes: AMY3

35. disproportionating enzyme, EC 2.4.1.25
   0.0525752 prot_Q8RXD9 + 2 Starch, X+3 glucose units -> Glucose + Starch, X+5 glucose units  (chloroplast)
   Genes: DPE2

36. amylase, EC 3.2.1.1, 3.2.1.2
   H2O, water + 0.0144462 prot_Q8L762 + 0.0216671 prot_Q94A41 + Starch, X+5 glucose units -> Maltose + Starch, X+3 glucose units  (chloroplast)
   Genes: AMY3 and BAM6

37. disproportionating enzyme, EC 2.4.1.25
   Maltose + 23.4566 prot_Q8RXD9 + Starch, X+1 glucose units -> Glucose + Starch, X+2 glucose units  (chloroplast)
   Genes: DPE2

38. disproportionating enzyme, EC 2.4.1.25
   Maltose + 23.4566 prot_Q8RXD9 + Starch, X+2 glucose units -> Glucose + Starch, X+3 glucose units  (chloroplast)
   Genes: DPE2

39. disproportionating enzyme, EC 2.4.1.25
   0.0308487 prot_Q9LV91 + 2 Starch, X+3 glucose units -> Glucose + Starch, X+5 glucose units  (chloroplast)
   Genes: DPE1

40. amylase, EC 3.2.1.1, 3.2.1.2
   H2O, water + 0.0216671 prot_Q94A41 + 0.0138372 prot_Q9LIR6 + Starch, X+5 glucose units -> Maltose + Starch, X+3 glucose units  (chloroplast)
   Genes: AMY3 and BAM1

41. disproportionating enzyme, EC 2.4.1.25
   Maltose + 13.7632 prot_Q9LV91 + Starch, X+1 glucose units -> Glucose + Starch, X+2 glucose units  (chloroplast)
   Genes: DPE1

42. disproportionating enzyme, EC 2.4.1.25
   Maltose + 13.7632 prot_Q9LV91 + Starch, X+2 glucose units -> Glucose + Starch, X+3 glucose units  (chloroplast)
   Genes: DPE1

43. 1,4-alpha-D-Glucan:orthophosphate alpha-D-glucosyltransferase, EC 3.2.1.1, 2.4.1.1
   Orthophosphate + 0.325134 prot_Q94A41 + Starch, X+3 glucose units -> Glucose 1-phosphate + Starch, X+2 glucose units  (chloroplast)
   Genes: AMY3

44. UDP-glucose:glycogen 4-alpha-D-glucosyltransferase, EC 2.4.1.242
   UDP-Glucose + 1.4476 prot_Q9MAQ0 + Starch, X+2 glucose units -> Uridine diphosphate + H+, proton + Starch, X+3 glucose units  (chloroplast)
   Genes: GBSS1

45. NDP-glucose:1,4-alpha-D-glucan 4-alpha-D-glucosyltransferase (reversible), EC 2.4.1.242
   NDP + 1.4476 prot_Q9MAQ0 + Starch, X+3 glucose units -> NDP-glucose + Starch, X+2 glucose units  (chloroplast)
   Genes: GBSS1

46. NDP-glucose:1,4-alpha-D-glucan 4-alpha-D-glucosyltransferase, EC 2.4.1.242
   NDP-glucose + 1.4476 prot_Q9MAQ0 + Starch, X+1 glucose units -> NDP + Starch, X+2 glucose units  (chloroplast)
   Genes: GBSS1

47. NDP-glucose:1,4-alpha-D-glucan 4-alpha-D-glucosyltransferase (reversible), EC 2.4.1.242
   NDP + 1.4476 prot_Q9MAQ0 + Starch, X+2 glucose units -> NDP-glucose + Starch, X+1 glucose units  (chloroplast)
   Genes: GBSS1

48. NDP-glucose:1,4-alpha-D-glucan 4-alpha-D-glucosyltransferase, EC 2.4.1.242
   NDP-glucose + 1.4476 prot_Q9MAQ0 + Starch, X+2 glucose units -> NDP + Starch, X+3 glucose units  (chloroplast)
   Genes: GBSS1

49. amylase, EC 3.2.1.1, 3.2.1.2
   H2O, water + 0.0144462 prot_Q8L762 + 0.0216671 prot_Q94A41 + Starch, X+3 glucose units -> Maltose + Starch, X+1 glucose units  (chloroplast)
   Genes: AMY3 and BAM6

50. maltose glucohydrolase, EC 3.2.1.20
   H2O, water + Maltose + 0.915491 prot_A0A1I9LTS6 -> 2 Glucose  (chloroplast)
   Genes: HGL1

51. starch synthase, EC 2.4.1.21
   ADP-Glucose + 0.0982207 prot_Q0WVX5 + Starch, X+1 glucose units -> Adenosine 5-diphosphate + H+, proton + Starch, X+2 glucose units  (chloroplast)
   Genes: SS4

52. (starch) phosphorylase, EC 3.2.1.1, 2.4.1.1
   Orthophosphate + 0.325134 prot_Q94A41 + 0.309883 prot_Q9SD76 + Starch, X+2 glucose units -> Glucose 1-phosphate + Starch, X+1 glucose units  (chloroplast)
   Genes: AMY3 and PHS2

53. starch synthase, EC 2.4.1.21
   ADP-Glucose + 0.0601426 prot_Q9FNF2 + Starch, X+1 glucose units -> Adenosine 5-diphosphate + H+, proton + Starch, X+2 glucose units  (chloroplast)
   Genes: SS1

54. starch synthase, EC 2.4.1.21
   ADP-Glucose + 0.0988589 prot_F4IAG2 + Starch, X+2 glucose units -> Adenosine 5-diphosphate + H+, proton + Starch, X+3 glucose units  (chloroplast)
   Genes: SS3

55. amylase, EC 3.2.1.1, 3.2.1.2
   H2O, water + 0.0216671 prot_Q94A41 + 0.0138372 prot_Q9LIR6 + Starch, X+3 glucose units -> Maltose + Starch, X+1 glucose units  (chloroplast)
   Genes: AMY3 and BAM1

56. amylase, EC 3.2.1.1, 3.2.1.2
   H2O, water + 0.0133242 prot_O65258 + 0.0216671 prot_Q94A41 + Starch, X+3 glucose units -> Maltose + Starch, X+1 glucose units  (chloroplast)
   Genes: AMY3 and BAM2

57. amylase, EC 3.2.1.1, 3.2.1.2
   H2O, water + 0.0121664 prot_P25853 + 0.0216671 prot_Q94A41 + Starch, X+3 glucose units -> Maltose + Starch, X+1 glucose units  (chloroplast)
   Genes: AMY3 and BAM5

58. amylase, EC 3.2.1.1, 3.2.1.2
   H2O, water + 0.0133145 prot_O23553 + 0.0216671 prot_Q94A41 + Starch, X+3 glucose units -> Maltose + Starch, X+1 glucose units  (chloroplast)
   Genes: AMY3 and CT-BMY

59. amylase, EC 3.2.1.1, 3.2.1.2
   H2O, water + 0.0126478 prot_Q8VYW2 + 0.0216671 prot_Q94A41 + Starch, X+3 glucose units -> Maltose + Starch, X+1 glucose units  (chloroplast)
   Genes: AMY3 and BMY3

60. starch synthase, EC 2.4.1.21
   ADP-Glucose + 0.0730672 prot_Q9MAC8 + Starch, X+2 glucose units -> Adenosine 5-diphosphate + H+, proton + Starch, X+3 glucose units  (chloroplast)
   Genes: SS2

61. starch synthase, EC 2.4.1.21
   ADP-Glucose + 0.0982207 prot_Q0WVX5 + Starch, X+2 glucose units -> Adenosine 5-diphosphate + H+, proton + Starch, X+3 glucose units  (chloroplast)
   Genes: SS4

62. starch synthase, EC 2.4.1.21
   ADP-Glucose + 0.0601426 prot_Q9FNF2 + Starch, X+2 glucose units -> Adenosine 5-diphosphate + H+, proton + Starch, X+3 glucose units  (chloroplast)
   Genes: SS1

63. amylase, EC 3.2.1.1, 3.2.1.2
   H2O, water + 0.0133242 prot_O65258 + 0.0216671 prot_Q94A41 + Starch, X+5 glucose units -> Maltose + Starch, X+3 glucose units  (chloroplast)
   Genes: AMY3 and BAM2

64. amylase, EC 3.2.1.1, 3.2.1.2
   H2O, water + 0.0121664 prot_P25853 + 0.0216671 prot_Q94A41 + Starch, X+5 glucose units -> Maltose + Starch, X+3 glucose units  (chloroplast)
   Genes: AMY3 and BAM5

65. amylase, EC 3.2.1.1, 3.2.1.2
   H2O, water + 0.0133145 prot_O23553 + 0.0216671 prot_Q94A41 + Starch, X+5 glucose units -> Maltose + Starch, X+3 glucose units  (chloroplast)
   Genes: AMY3 and CT-BMY

66. amylase, EC 3.2.1.1, 3.2.1.2
   H2O, water + 0.0126478 prot_Q8VYW2 + 0.0216671 prot_Q94A41 + Starch, X+5 glucose units -> Maltose + Starch, X+3 glucose units  (chloroplast)
   Genes: AMY3 and BMY3

67. UDP-glucose:D-fructose 2-alpha-D-glucosyltransferase, EC 2.4.1.13
   UDP-Glucose + D-Fructose + 0.647426 prot_Q00917 -> Uridine diphosphate + H+, proton + Sucrose  (chloroplast)
   Genes: SUS2
   Note: Evidence and GPR from Uniprot or BRENDA

68. sucrose glucohydrolase, EC 3.2.1.10, 3.2.1.20, 3.2.1.26, 3.2.1.48
   H2O, water + Sucrose + 0.0141372 prot_Q9FXA8 -> Glucose + D-Fructose  (chloroplast)
   Genes: A/N-InvA
   Note: Evidence and GPR from Uniprot or BRENDA

69. sucrose glucohydrolase, EC 3.2.1.10, 3.2.1.20, 3.2.1.26, 3.2.1.48
   H2O, water + Sucrose + 0.0144348 prot_Q84JL5 -> Glucose + D-Fructose  (chloroplast)
   Genes: INVH
   Note: Evidence and GPR from Uniprot or BRENDA

70. sucrose glucohydrolase, EC 3.2.1.10, 3.2.1.20, 3.2.1.26, 3.2.1.48
   H2O, water + Sucrose + 0.0237472 prot_A0A1I9LTS6 -> Glucose + D-Fructose  (chloroplast)
   Genes: HGL1
   Note: Evidence and GPR from Uniprot or BRENDA

71. sucrose glucohydrolase, EC 3.2.1.10, 3.2.1.20, 3.2.1.26, 3.2.1.48
   H2O, water + Sucrose + 0.0138969 prot_Q9FK88 -> Glucose + D-Fructose  (chloroplast)
   Genes: INV-E
   Note: Evidence and GPR from Uniprot or BRENDA

72. sucrose-6F-phosphate phosphohydrolase, EC 3.1.3.24
   H2O, water + Sucrose 6'-phosphate + 0.306794 prot_standard -> Orthophosphate + 2 H+, proton + Sucrose  (chloroplast)
   Note: Evidence and GPR from Uniprot or BRENDA

73. sucrose 6-phosphate fructohydrolase, EC 3.2.1.26
   H2O, water + Sucrose 6-phosphate + 0.0144348 prot_Q84JL5 -> D-Glucose 6-phosphate + D-Fructose  (chloroplast)
   Genes: INVH
   Note: Imported from aragem model, gpr from Uniprot

74. sucrose 6-phosphate fructohydrolase, EC 3.2.1.26
   H2O, water + Sucrose 6-phosphate + 0.0138969 prot_Q9FK88 -> D-Glucose 6-phosphate + D-Fructose  (chloroplast)
   Genes: INV-E
   Note: Imported from aragem model, gpr from Uniprot

Genes: APS2, APL2, APL4, APL3, APL1, ADG1, DPE2, DPE1, PGM3, PGM2, PGM, HGL1, GBSS1, HXK3, AT1G66430, PGI1, A/N-InvA, INVH, INV-E, SUS2, NUDX14, AMY3, PHS2, SS3, SS2, SS4, SS1, UGP3, BAM6, BAM1, BAM2, BAM5, CT-BMY, BMY3